One subsystem of AGORA 1.03 Cetobacterium somerae ATCC BAA-47401, a genome-scale metabolic model of Cetobacterium somerae ATCC BAA-47401: 22 reactions and 32 genes.

1. aldehyde dehydrogenase (aminoacetaldehyde, nad[c])
   Aminoacetaldehyde + H2O + NAD+ <=> Glycine + 2 H+ + NADH  (cytosol)
   Genes: g.209858.CDS.1882

2. alcohol dehydrogenase (glycerol), EC 1.1.1.21, 1.1.1.72
   D-Glyceraldehyde + H+ + NADH <=> Glycerol + NAD+  (cytosol)
   Genes: g.209858.CDS.1906 or g.209858.CDS.816 or g.209858.CDS.2266 or g.209858.CDS.1376

3. alcohol dehydrogenase (butanol), EC 1.1.1, 1.1.1.-
   butanol + NAD+ <=> Butanal + H+ + NADH  (cytosol)
   Genes: unknown gene and (g.209858.CDS.850 or g.209858.CDS.2384)

4. Dihydroxyacetone phosphotransferase, EC 2.7.1.121
   glycerone + Phosphoenolpyruvate => Dihydroxyacetone phosphate + pyruvate  (cytosol)
   Genes: g.209858.CDS.91 or g.209858.CDS.91 or g.209858.CDS.582 or g.209858.CDS.799

5. Methylglyoxal Synthase, EC 4.2.3.3
   Dihydroxyacetone phosphate => methylglyoxal + phosphate  (cytosol)
   Genes: g.209858.CDS.941

6. Lactoylglutathione Lyase, EC 4.4.1.5
   Reduced glutathione + methylglyoxal => (R)-S-lactoylglutathionate(1-)  (cytosol)
   Genes: g.209858.CDS.1470

7. Hydroxyacylglutathione Hydrolase, EC 3.1.2.6
   H2O + (R)-S-lactoylglutathionate(1-) => Reduced glutathione + H+ + (R)-lactate  (cytosol)
   Genes: g.209858.CDS.46

8. D-Lactate dehydrogenase irreversible
   2 Ferricytochrome c + (R)-lactate => 2 Ferrocytochrome C + 2 H+ + pyruvate  (cytosol)
   Genes: g.209858.CDS.1508

9. D-Lactate Dehydrogenase, EC 1.1.1.28
   (R)-lactate + NAD+ <=> H+ + NADH + pyruvate  (cytosol)
   Genes: g.209858.CDS.1508 or g.209858.CDS.1508

10. pyruvate formate lyase, EC 2.3.1.54
   CoA + pyruvate => Acetyl-CoA + Formate  (cytosol)
   Genes: (g.209858.CDS.1814 or g.209858.CDS.1115) or (g.209858.CDS.1256 or g.209858.CDS.1484)

11. acetaldehyde dehydrogenase (acetylating), EC 1.2.1.10
   acetaldehyde + CoA + NAD+ <=> Acetyl-CoA + H+ + NADH  (cytosol)
   Genes: g.209858.CDS.2266

12. Acetyl-CoA:carbon-dioxide ligase (ADP-forming)
   Acetyl-CoA + Carboxybiotin-carboxyl-carrier protein => Holocarboxylase (biotin covalent bound to Lys residue of apoC) + Malonyl-CoA  (cytosol)
   Genes: g.209858.CDS.1510 and g.209858.CDS.1268

13. Pyruvate-flavodoxin oxidoreductase (EC 1.2.7.-)
   Acetyl-CoA + CO2 + Reduced ferredoxin <=> CoA + Oxidized ferredoxin + H+ + pyruvate  (cytosol)
   Genes: g.209858.CDS.2237 or g.209858.CDS.2371 or g.209858.CDS.2388 or g.209858.CDS.2576 or g.209858.CDS.1049

14. phosphotransacetylase, EC 2.3.1.8
   Acetyl-CoA + phosphate <=> Acetyl phosphate + CoA  (cytosol)
   Genes: g.209858.CDS.1476

15. acetate kinase, EC 2.7.2.1, 2.7.2.15
   acetate + ATP <=> Acetyl phosphate + ADP  (cytosol)
   Genes: g.209858.CDS.1427

16. acylphosphatase (2), EC 3.6.1.7
   Acetyl phosphate + H2O => acetate + H+ + phosphate  (cytosol)
   Genes: g.209858.CDS.1654

17. D-lactate dehydrogenase
   (R)-lactate + Ubiquinone-8 => pyruvate + Ubiquinol-8  (cytosol)
   Genes: g.209858.CDS.1508

18. S lactate acetaldehyde lyase formate forming, irreversible
   (S)-lactate => acetaldehyde + Formate  (cytosol)
   Genes: g.209858.CDS.240

19. L-Lactate dehydrogenase, irreversible
   2 Ferricytochrome c + (S)-lactate => 2 Ferrocytochrome C + 2 H+ + pyruvate  (cytosol)
   Genes: g.209858.CDS.695

20. L-Lactate dehydrogenase (ubiquinone), EC 1.1.2.3
   (S)-lactate + Ubiquinone-8 => pyruvate + Ubiquinol-8  (cytosol)
   Genes: g.209858.CDS.695

21. L-Lactate dehydrogenase (menaquinone), EC 1.1.2.3
   (S)-lactate + Menaquinone 8 => Menaquinol 8 + pyruvate  (cytosol)
   Genes: g.209858.CDS.695

22. Malic Enzyme (NADP), EC 1.1.1.40
   (S)-malate(2-) + NADP+ => CO2 + NADPH + pyruvate  (cytosol)
   Genes: g.209858.CDS.1483 or g.209858.CDS.2751

Genes: g.209858.CDS.1882, g.209858.CDS.2266, g.209858.CDS.1510, g.209858.CDS.1268, g.209858.CDS.1427, g.209858.CDS.1654, g.209858.CDS.1906, g.209858.CDS.816, g.209858.CDS.1376, g.209858.CDS.850, g.209858.CDS.2384, g.209858.CDS.91, g.209858.CDS.582, g.209858.CDS.799, g.209858.CDS.1508, g.209858.CDS.46, g.209858.CDS.240, g.209858.CDS.1470, g.209858.CDS.695, g.209858.CDS.1483, g.209858.CDS.2751, g.209858.CDS.941, g.209858.CDS.1814, g.209858.CDS.1115, g.209858.CDS.1256, g.209858.CDS.1484, g.209858.CDS.2237, g.209858.CDS.2371, g.209858.CDS.2388, g.209858.CDS.2576, g.209858.CDS.1049, g.209858.CDS.1476

Subsystem: Pyruvate metabolism